Glycolysis / Gluconeogenesis in an organism or community that the file does not name
Subsystem of 1496.5622.PATRIC.KEGGprot.bhi (csbl/cdifficile_diet_interactions), a genome-scale metabolic model of an organism or community that the file does not name. It holds 28 reactions and 60 genes.
The model file names no subsystems; reactions are grouped by the subsystem or pathway that their identifiers have in BiGG, VMH, KEGG or MetaCyc, so a group may be only a fragment of its pathway.
The model names genes by KEGG entries, such as cdf:CD630_26670. These are probably homologs, not this organism's own genes.

1. Protein-N(pai)-phosphohistidine:sugar N(pai)-phosphotransferase, EC 2.7.1.69
   Protein N-pros-phosphohistidine + ALPHA-D-GLUCOSE <-> Protein histidine + 6-O-phosphonato-alpha-D-glucopyranose  (cytosol)
   Genes: cdf:CD630_26670 or pdc:CDIF630_03341 or cdf:CD630_31030 or vta:B1055 or cdc:CD196_2357 or cdc:CD196_2355 or cdf:CD630_25100

2. Protein-N(pai)-phosphohistidine:sugar N(pai)-phosphotransferase, EC 2.7.1.69
   Salicin + Protein N-pros-phosphohistidine <-> Salicin-6P + Protein histidine  (cytosol)
   Genes: pdc:CDIF630_03341 or cdf:CD630_31030 or cdc:CD196_2357

3. Salicin 6-phosphate glucohydrolase, EC 3.2.1.86
   Salicin-6P + H2O <-> Saligenin + beta-D-Glucose 6-phosphate  (cytosol)
   Genes: cdf:CD630_08180 or pdc:CDIF630_03362 or cdf:CD630_31360 or cdc:CD196_2731 or cdf:CD630_30960 or cdf:CD630_30950 or cdf:CD630_31240 or cdf:CD630_03890 or cdf:CD630_31150

4. Arbutin 6-phosphate glucohydrolase, EC 3.2.1.86
   Arbutin-6P + H2O <-> Quinol + beta-D-Glucose 6-phosphate  (cytosol)
   Genes: cdf:CD630_08180 or pdc:CDIF630_03362 or cdf:CD630_31360 or cdc:CD196_2731 or cdf:CD630_30960 or cdf:CD630_30950 or cdf:CD630_31240 or cdf:CD630_03890 or cdf:CD630_31150

5. Glucokinase, EC 2.7.1.1, 2.7.1.2
   ATP + beta-D-Glucose <-> ADP + H+ + beta-D-Glucose 6-phosphate  (cytosol)
   Genes: pnr:AT302_01195 or aon:DEH84_11885 or bce:BC0441 or plw:D5F53_09795 or myl:C3E77_01360 or tit:Thit_0984 or cdf:CD630_24590 or mfla:GO485_10425 or aqt:FN924_15425

6. Glucose-6-Phosphate Isomerase, EC 5.1.3.15, 5.3.1.9
   D-glucose-6-phosphate <-> beta-D-Glucose 6-phosphate  (cytosol)
   Genes: cdf:CD630_32850

7. Glucose-6-Phosphate Isomerase, EC 5.3.1.9
   beta-D-Glucose 6-phosphate <-> D-fructose-6-phosphate  (cytosol)
   Genes: cdf:CD630_32850

8. Protein-N(pai)-phosphohistidine:sugar N(pai)-phosphotransferase, EC 2.7.1.69
   Ursin + Protein N-pros-phosphohistidine <-> Arbutin-6P + Protein histidine  (cytosol)
   Genes: pdc:CDIF630_03341 or cdf:CD630_31030 or cdc:CD196_2357

9. ATP:alpha-D-glucose 6-phosphotransferase, EC 2.7.1.1, 2.7.1.2
   ATP + ALPHA-D-GLUCOSE <-> ADP + H+ + 6-O-phosphonato-alpha-D-glucopyranose  (cytosol)
   Genes: pnr:AT302_01195 or aon:DEH84_11885 or bce:BC0441 or plw:D5F53_09795 or myl:C3E77_01360 or tit:Thit_0984 or cdf:CD630_24590 or mfla:GO485_10425 or aqt:FN924_15425

10. RXN-6182, EC 5.3.1.9
   6-O-phosphonato-alpha-D-glucopyranose <-> 6-O-phosphonato-beta-D-fructofuranose  (cytosol)
   Genes: cdf:CD630_32850

11. 6-phosphofructokinase, EC 2.7.1.11
   ATP + 6-O-phosphonato-beta-D-fructofuranose <-> 1,6-di-O-phosphonato-beta-D-fructofuranose + ADP + H+  (cytosol)
   Genes: cdf:CD630_33950 or cdf:CD630_31100 or pdc:CDIF630_03359

12. 1,6-Diphosphofructose aldolase, EC 4.1.2.13
   1,6-di-O-phosphonato-beta-D-fructofuranose <-> Glycerone-phosphate + Glyceraldehyde3-phosphate  (cytosol)
   Genes: cdc:CD196_2932 or cdc:CD196_0388

13. Triosephosphate Isomerase, EC 5.3.1.1
   Glyceraldehyde3-phosphate <-> Glycerone-phosphate  (cytosol)
   Genes: cdf:CD630_31720

14. 3-phosphoglyceraldehyde dehydrogenase, EC 1.2.1.12, 1.2.1.59
   NAD + Phosphate + Glyceraldehyde3-phosphate <-> 1,3-Bisphospho-D-glycerate + NADH + H+  (cytosol)
   Genes: pdc:CDIF630_01964 or cdf:CD630_31740

15. 3-PGK, EC 2.7.2.3
   ATP + 3-Phosphoglycerate <-> ADP + 1,3-Bisphospho-D-glycerate  (cytosol)
   Genes: cdf:CD630_31730 or dsd:GD606_04755

16. D-glyceraldehyde 3-phosphate:NADP+ oxidoreductase, EC 1.2.1.9
   H2O + NADP + Glyceraldehyde3-phosphate <-> NADPH + 2 H+ + 3-Phosphoglycerate  (cytosol)
   Genes: cdc:CD196_0524

17. D-fructose 1,6-diphosphatase, EC 3.1.3.11
   H2O + 1,6-di-O-phosphonato-beta-D-fructofuranose <-> Phosphate + 6-O-phosphonato-beta-D-fructofuranose  (cytosol)
   Genes: cdc:CD196_1051

18. pyruvate synthase, EC 1.2.7.-, 1.2.7.1
   2 Oxidizedferredoxin + CoA + Pyruvate <-> 2 Reducedferredoxin + CO2 + Acetyl-CoA + H+  (cytosol)
   Genes: pdc:CDIF630_02431 or pfu:PF1771 or cdf:CD630_01170 or cdf:CD630_21980 or cdf:CD630_01160 or cdf:CD630_26820

19. DIHYDLIPACETRANS-RXN, EC 2.3.1.12
   Acetyl-CoA + Dihydrolipoamide <-> S-Acetyldihydrolipoamide + CoA  (cytosol)
   Genes: cdf:CD630_00380

20. Acetate--Coa Ligase (Adp-Forming), EC 6.2.1.13
   ATP + CoA + Acetate <-> ADP + Phosphate + Acetyl-CoA  (cytosol)
   Genes: tgg:A3K92_07265

21. Enzyme N6-(Dihydrolipoyl)Lysine:Nad+ Oxidoreductase; Dihydrolipoyl Dehydrogenase, EC 1.8.1.4
   Dihydrolipoamide-E + NAD <-> Enzyme N6-(lipoyl)lysine + NADH + H+  (cytosol)
   Genes: cdc:CD196_0040 or cdc:CD196_0669

22. ALCOHOL-DEHYDROG-RXN, EC 1.1.1.1, 1.1.1.71
   Ethanol + NAD <-> NADH + H+ + Acetaldehyde  (cytosol)
   Genes: pfu:PF0075 or pdc:CDIF630_03250 or toc:Toce_0214 or cdf:CD630_03340 or pdc:CDIF630_03291

23. Aldehyde Dehydrogenase, Putative (Aldh), EC 1.2.1.3, 1.2.1.5
   H2O + NAD + Acetaldehyde <-> NADH + Acetate + 2 H+  (cytosol)
   Genes: cdc:CD196_2070

24. Phosphoglucomutase, EC 5.4.2.2, 5.4.2.5
   Glucose-1-phosphate <-> D-glucose-6-phosphate  (cytosol)
   Genes: cdf:CD630_27800 or salx:SALLE_v1c03860 or cdf:CD630_15770

25. 14-3-2-protein, EC 4.2.1.11
   2-Phospho-D-glycerate <-> H2O + Phosphoenolpyruvate  (cytosol)
   Genes: cdf:CD630_31700

26. Gtp:Oxaloacetate Carboxy-Lyase (Adding Gtp;Phosphoenolpyruvate-Forming), EC 4.1.1.32
   Oxaloacetate + GTP <-> CO2 + GDP + Phosphoenolpyruvate  (cytosol)
   Genes: tbz:BK011_03200

27. Aldose 1-epimerase, EC 5.1.3.3
   D-Glucose <-> beta-D-Glucose  (cytosol)
   Genes: synp:Syn7502_02178

28. Itp:Oxaloacetate Carboxy-Lyase (Adding Itp; Phosphoenolpyruvate-Forming), EC 4.1.1.32
   Oxaloacetate + ITP -> CO2 + Phosphoenolpyruvate + IDP  (cytosol)
   Genes: tbz:BK011_03200

Genes: cdf:CD630_26670, pdc:CDIF630_03341, cdf:CD630_31030, vta:B1055, cdc:CD196_2357, cdc:CD196_2355, cdf:CD630_25100, cdf:CD630_08180, pdc:CDIF630_03362, cdf:CD630_31360, cdc:CD196_2731, cdf:CD630_30960, cdf:CD630_30950, cdf:CD630_31240, cdf:CD630_03890, cdf:CD630_31150, pdc:CDIF630_02431, pfu:PF1771, cdf:CD630_01170, cdf:CD630_21980, cdf:CD630_01160, cdf:CD630_26820, pnr:AT302_01195, aon:DEH84_11885, bce:BC0441, plw:D5F53_09795, myl:C3E77_01360, tit:Thit_0984, cdf:CD630_24590, mfla:GO485_10425, aqt:FN924_15425, cdc:CD196_0040, cdc:CD196_0669, cdf:CD630_33950, cdf:CD630_31100, pdc:CDIF630_03359, cdf:CD630_00380, pfu:PF0075, pdc:CDIF630_03250, toc:Toce_0214, cdf:CD630_03340, pdc:CDIF630_03291, pdc:CDIF630_01964, cdf:CD630_31740, cdf:CD630_27800, salx:SALLE_v1c03860, cdf:CD630_15770, cdf:CD630_31700, cdc:CD196_2932, cdc:CD196_0388, tgg:A3K92_07265, cdf:CD630_32850, synp:Syn7502_02178, cdf:CD630_31720, cdc:CD196_1051, cdf:CD630_31730, dsd:GD606_04755, tbz:BK011_03200, cdc:CD196_0524, cdc:CD196_2070